One subsystem of Model Exported from COBRA Toolbox (hongzhonglu/yeast_GEM_multi_omics_analysis), a genome-scale metabolic model of Saccharomyces cerevisiae S288C: 4 reactions and 7 genes.

reaction | equation | compartment | EC | gene rule | PMID
aldehyde dehydrogenase (2-phenylethanol, NAD) | H+ + NADH + phenylacetaldehyde => 2-phenylethanol + NAD | cytoplasm | - | ADH5 [YBR145W] or SFA1 [YDL168W] or ADH1 [YOL086C] | -
aldehyde dehydrogenase (2-phenylethanol, NAD) | H+ + NADH + phenylacetaldehyde => 2-phenylethanol + NAD | cytoplasm | - | ADH4 [YGL256W] or ADH3 [YMR083W] | -
aldehyde dehydrogenase (2-phenylethanol, NADP) | H+ + NADPH + phenylacetaldehyde => 2-phenylethanol + NADP(+) | cytoplasm | - | ADH7 [YCR105W] or ADH6 [YMR318C] | -
R06790 | H+ + phenylacetic acid => 4-hydroxyphenyl acetate | cytoplasm | - | - | -

Subsystem: Phenylalanine metabolism